Folate biosynthesis in Campylobacter jejuni subsp. jejuni M1
Subsystem of 645464.3 (emmamglass/PATHGENN), a genome-scale metabolic model of Campylobacter jejuni subsp. jejuni M1. It holds 16 reactions and 15 genes.
The model file names no subsystems; reactions are grouped by the subsystem or pathway that their identifiers have in BiGG, VMH, KEGG or MetaCyc, so a group may be only a fragment of its pathway.
The model names genes by KEGG entries, such as wsu:WS2117. These are probably homologs, not this organism's own genes.

- H2O + GTP → Formamidopyrimidine nucleoside triphosphate + H+ in the cytosol. Gtp 8,9-Hydrolase (EC 3.5.4.16), encoded by wsu:WS2117 or cju:C8J_0183 or cju:C8J_0672.
- H2O + Formamidopyrimidine nucleoside triphosphate ⇌ 2,5-Diaminopyrimidine nucleoside triphosphate + Formate + H+ in the cytosol. Formamidopyrimidine Nucleoside Triphosphate Amidohydrolase (EC 3.5.4.16), encoded by wsu:WS2117 or cju:C8J_0183 or cju:C8J_0672.
- 2,5-Diaminopyrimidine nucleoside triphosphate ⇌ 2,5-Diamino-6-(5'-triphosphoryl-3',4'-trihydroxy-2'-oxopentyl)- amino-4-oxopyrimidine in the cytosol. 2,5-Diaminopyrimidine Nucleoside Triphosphate Mutase (EC 3.5.4.16), encoded by wsu:WS2117 or cju:C8J_0183 or cju:C8J_0672.
- 2,5-Diamino-6-(5'-triphosphoryl-3',4'-trihydroxy-2'-oxopentyl)- amino-4-oxopyrimidine → 7,8-Dihydroneopterin 3'-triphosphate + H2O in the cytosol. 2-Amino-4-Hydroxy-6-(Erythro-1,2,3-Trihydroxypropyl) Dihydropteridine Triphosphate Hydrolase (EC 3.5.4.16), encoded by wsu:WS2117 or cju:C8J_0183 or cju:C8J_0672.
- 7,8-Dihydroneopterin 3'-triphosphate ⇌ Triphosphate + 6-Pyruvoyltetrahydropterin in the cytosol. 2-Amino-4-Hydroxy-6-(Erythro-1,2,3-Trihydroxypropyl) Dihydropteridine Triphosphate Lyase (EC 4.2.3.12), encoded by cju:C8J_0156.
- H2O + 7,8-Dihydroneopterin 3'-triphosphate ⇌ 2-amino-4-oxo-3,4,5,6,7,8-hexahydropteridine-6-carboxylate + H+ + Acetaldehyde + Triphosphate in the cytosol. 7,8-Dihydroneopterin 3'-Triphosphate Acetaldehyde-Lyase (6-Carboxy-5,6,7,8-Tetrahydropterin And Triphosphate-Forming) (EC 4.1.2.50), encoded by cju:C8J_0156.
- 3 H2O + 7,8-Dihydroneopterin 3'-triphosphate → 3 Phosphate + 2 H+ + Dihydroneopterin in the cytosol. 2-Amino-4-Hydroxy-6-(Erythro-1,2,3-Trihydroxypropyl) Dihydropteridine Triphosphate Phosphohydrolase (Alkaline Optimum) (EC 3.1.3.1), encoded by llm:llmg_1854.
- Dihydroneopterin ⇌ Glycolaldehyde + 6-hydroxymethyl dihydropterin in the cytosol. Dihydroneopterin Aldolase (EC 4.1.2.25), encoded by cje:Cj0356c.
- 6-hydroxymethyl dihydropterin + ATP ⇌ 2-Amino-4-hydroxy-6-hydroxymethyl-7-8-dihydropteridinediphosphate + AMP + 2 H+ in the cytosol. 2-amino-4-hydroxy-6-hydroxymethyldihydropteridine diphosphokinase (EC 2.7.6.3), encoded by cje:Cj0065c or nic:DSQ20_09155.
- ABEE + 2-Amino-4-hydroxy-6-hydroxymethyl-7-8-dihydropteridinediphosphate → Dihydropteroate + PPi in the cytosol. (2-amino-4-hydroxy-7,8-dihydropteridin-6-yl)methyl-diphosphate:4-aminobenzoate 2-amino-4-hydroxydihydropteridine-6-methenyltransferase (EC 2.5.1.15), encoded by cju:C8J_0547.
- ABEE + 6-hydroxymethyl dihydropterin ⇌ H2O + Dihydropteroate in the cytosol. 2-Amino-4-hydroxy-6-hydroxymethyl-7,8-dihydropteridine:4- (EC 2.5.1.15), encoded by cju:C8J_0547.
- ATP + L-Glutamate + Dihydropteroate → Dihydrofolate + ADP + Phosphate + H+ in the cytosol. 7,8-dihydrofolate synthetase (EC 6.3.2.12, 6.3.2.17), encoded by cju:C8J_1029.
- 2-amino-4-oxo-4,7-dihydro-3H-pyrrolo[2,3-d]pyrimidine-5-carboxylate + ATP + NH3 → 7-Cyano-7-deazaguanine + H2O + ADP + Phosphate + H+ in the cytosol. 7-carboxy-7-carbaguanine:ammonia ligase (ADP-forming) (EC 6.3.4.20), encoded by cje:Cj0016.
- L-Glutamine + Chorismate ⇌ ADC + L-Glutamate in the cytosol. Aminodeoxychorismate Synthase (EC 2.6.1.85), encoded by cjj:CJJ81176_0877 or cju:C8J_0809.
- ADC → Pyruvate + H+ + ABEE in the cytosol. Aminodeoxychorismate Lyase (EC 4.1.3.38), encoded by cju:C8J_0809.
- H2O + GTP → 8-amino-2,12,12-trihydroxy-4,4a,5a,6,9,10,11,11a,12,12a-decahydro-[1,3,2]dioxaphosphinino[4',5':5,6]pyrano[3,2-g]pteridine 2-oxide + PPi + H+ in the cytosol. Molybdenum Cofactor Biosynthesis Protein 1 (EC 4.1.99.18), encoded by ccc:G157_07770 or cjn:ICDCCJ07001_158.

Genes: cje:Cj0065c, nic:DSQ20_09155, wsu:WS2117, cju:C8J_0183, cju:C8J_0672, cju:C8J_0547, cje:Cj0016, cjj:CJJ81176_0877, cju:C8J_0809, ccc:G157_07770, cjn:ICDCCJ07001_158, cju:C8J_0156, cje:Cj0356c, llm:llmg_1854, cju:C8J_1029